Cofactor and Prosthetic Group Biosynthesis in Pseudothermotoga thermarum DSM 5069
Subsystem of KBase model GCF_000217815.1, a genome-scale metabolic model of Pseudothermotoga thermarum DSM 5069. It holds 4 reactions and 4 genes.
The model file names no subsystems; reactions are grouped by the subsystem or pathway that their identifiers have in BiGG, VMH, KEGG or MetaCyc, so a group may be only a fragment of its pathway.

- NADH + H+ + 2-C-methyl-D-erythritol2-4-cyclodiphosphate → H2O + NAD + 1-Hydroxy-2-methyl-2-butenyl 4-diphosphate in the cytosol. 2C-methyl-D-erythritol 2,4 cyclodiphosphate dehydratase, encoded by THETH_RS05475.
- ATP + L-Tyrosine + L-Cysteine + 1-deoxy-D-xylulose5-phosphate → H2O + CO2 + PPi + AMP + L-Alanine + 2 H+ + 4-Methyl-5--2-phosphoethyl-thiazole + 4-Hydroxy-benzylalcohol in the cytosol. thiazole phosphate synthesis, encoded by THETH_RS04580 and THETH_RS04570 and THETH_RS07195.
- S-Adenosyl-L-methionine + 2-Demethylmenaquinone 8 → S-Adenosyl-homocysteine + H+ + Menaquinone 8 in the cytosol. S-adenosylmethione:2-demethylmenaquinone methyltransferase, no gene assigned.
- 3 Fumarate + ProtoporphyrinogenIX → 3 Succinate + Protoporphyrin in the cytosol. protoporphyrinogen oxidase (anaerobic) (EC 1.3.3.4), no gene assigned.

Genes: THETH_RS05475, THETH_RS04580, THETH_RS04570, THETH_RS07195